# Cardiolipin Biosynthesis CL(18:0/20:2(11Z,14Z)/22:5(4Z,7Z,10Z,13Z,16Z)/20:3(11Z,14Z,17Z)) (SMP0651050)

Organism: Rattus norvegicus
Category: Metabolite Pathway / Metabolic

## Summary
Cardiolipin (CL) is an important component of the inner mitochondrial membrane where it constitutes about 20% of the total lipid composition. It is essential for the optimal function of numerous enzymes that are involved in mitochondrial energy metabolism (Wikipedia). Cardiolipin biosynthesis occurs mainly in the mitochondria, but there also exists an alternative synthesis route for CDP-diacylglycerol that takes place in the endoplasmic reticulum. This second route may supplement this pathway. All membrane-localized enzymes are coloured dark green in the image. First, dihydroxyacetone phosphate (or glycerone phosphate) from glycolysis is used by the cytosolic enzyme glycerol-3-phosphate dehydrogenase [NAD(+)] to synthesize sn-glycerol 3-phosphate. Second, the mitochondrial outer membrane enzyme glycerol-3-phosphate acyltransferase esterifies an acyl-group to the sn-1 position of sn-glycerol 3-phosphate to form 1-acyl-sn-glycerol 3-phosphate (lysophosphatidic acid or LPA). Third, the enzyme 1-acyl-sn-glycerol-3-phosphate acyltransferase converts LPA into phosphatidic acid (PA or 1,2-diacyl-sn-glycerol 3-phosphate) by esterifying an acyl-group to the sn-2 position of the glycerol backbone. PA is then transferred to the inner mitochondrial membrane to continue cardiolipin synthesis. Fourth, magnesium-dependent phosphatidate cytidylyltransferase catalyzes the conversion of PA into CDP-diacylglycerol. Fifth, CDP-diacylglycerol--glycerol-3-phosphate 3-phosphatidyltransferase synthesizes phosphatidylglycerophosphate (PGP). Sixth, phosphatidylglycerophosphatase and protein-tyrosine phosphatase dephosphorylates PGP to form phosphatidylglycerol (PG). Last, cardiolipin synthase catalyzes the synthesis of cardiolipin by transferring a phosphatidyl group from a second CDP-diacylglycerol to PG. It requires a divalent metal cation cofactor.

## References
PMID 15057822, PMID 22673903, PMID 15489334, PMID 15632090